Cardiolipin Biosynthesis CL(18:2(9Z,12Z)/18:0/14:0/18:0) (SMP0657105)

Organism: Rattus norvegicus
Category: Metabolite Pathway / Metabolic
Propagated by homology from SMP0217204

Summary
Cardiolipin (CL) is an important component of the inner mitochondrial membrane where it constitutes about 20% of the total lipid composition. It is essential for the optimal function of numerous enzymes that are involved in mitochondrial energy metabolism (Wikipedia). Cardiolipin biosynthesis occurs mainly in the mitochondria, but there also exists an alternative synthesis route for CDP-diacylglycerol that takes place in the endoplasmic reticulum. This second route may supplement this pathway. All membrane-localized enzymes are coloured dark green in the image. First, dihydroxyacetone phosphate (or glycerone phosphate) from glycolysis is used by the cytosolic enzyme glycerol-3-phosphate dehydrogenase [NAD(+)] to synthesize sn-glycerol 3-phosphate. Second, the mitochondrial outer membrane enzyme glycerol-3-phosphate acyltransferase esterifies an acyl-group to the sn-1 position of sn-glycerol 3-phosphate to form 1-acyl-sn-glycerol 3-phosphate (lysophosphatidic acid or LPA). Third, the enzyme 1-acyl-sn-glycerol-3-phosphate acyltransferase converts LPA into phosphatidic acid (PA or 1,2-diacyl-sn-glycerol 3-phosphate) by esterifying an acyl-group to the sn-2 position of the glycerol backbone. PA is then transferred to the inner mitochondrial membrane to continue cardiolipin synthesis. Fourth, magnesium-dependent phosphatidate cytidylyltransferase catalyzes the conversion of PA into CDP-diacylglycerol. Fifth, CDP-diacylglycerol--glycerol-3-phosphate 3-phosphatidyltransferase synthesizes phosphatidylglycerophosphate (PGP). Sixth, phosphatidylglycerophosphatase and protein-tyrosine phosphatase dephosphorylates PGP to form phosphatidylglycerol (PG). Last, cardiolipin synthase catalyzes the synthesis of cardiolipin by transferring a phosphatidyl group from a second CDP-diacylglycerol to PG. It requires a divalent metal cation cofactor.

References
PMID 15057822, PMID 22673903, PMID 15489334, PMID 15632090